One subsystem of iCW773_Jens_psilocybin (27410/group-assignment-2021-Group-13-Psilocybin-production-in-Corynebacterium-glutamicum), a genome-scale metabolic model of Corynebacterium glutamicum ATCC 13032: 109 reactions and 114 genes.
The model file names no subsystems; reactions are grouped by the subsystem or pathway that their identifiers have in BiGG, VMH, KEGG or MetaCyc, so a group may be only a fragment of its pathway.

1. acyL_carrier protein synthase, EC 2.7.8.7
   apoprotein + CoA -> acyl carrier protein + H+ + Adenosine 3',5'_Bisphosphate  (cytosol)
   Genes: cg2738 or cg2969 or cg3179 Closed in the default model.

2. 4-amino-4_Deoxychorismate synthase, EC 2.6.1.85
   chorismate + L_Glutamine -> 4-amino-4_Deoxychorismate + L_Glutamate  (cytosol)
   Genes: cg1134 Closed in the default model.

3. 4-aminobenzoate synthase, EC 4.1.3.38
   4-amino-4_Deoxychorismate -> 4-Aminobenzoate + H+ + Pyruvate  (cytosol)
   Genes: cg2851 Closed in the default model.

4. dihydropteroate synthase, EC 2.5.1.15
   4-Aminobenzoate + 6-hydroxymethyL_dihydropterin pyrophosphate -> Dihydropteroate + Diphosphate  (cytosol)
   Genes: cg1262 and cg2982 Closed in the default model.

5. dihydrofolate synthase, EC 6.3.2.12, 6.3.2.17
   ATP + Dihydropteroate + L_Glutamate -> ADP + 7,8_Dihydrofolate + H+ + Phosphate  (cytosol)
   Genes: cg2608 Closed in the default model.

6. dihydrofolate reductase, EC 1.5.1.3
   7,8_Dihydrofolate + H+ + NADPH <-> NADP+ + 5,6,7,8-Tetrahydrofolate  (cytosol)
   Genes: cg0965

7. 1_Deoxy_D_xylulose 5-phosphate synthase, EC 2.2.1.7
   Glyceraldehyde 3-phosphate + H+ + Pyruvate -> CO2 + 1_Deoxy_D_xylulose 5-phosphate  (cytosol)
   Genes: cg2083

8. 1_Deoxy_D_xylulose reductoisomerase, EC 1.1.1.267
   1_Deoxy_D_xylulose 5-phosphate + H+ + NADPH -> 2-C_MethyL_D_erythritol 4-phosphate + NADP+  (cytosol)
   Genes: cg2208

9. 2-C_MethyL_D_erythritol 4-phosphate cytidylyltransferase, EC 2.7.7.60
   2-C_MethyL_D_erythritol 4-phosphate + CTP + H+ -> 4-(cytidine 5'_Diphospho)-2-C_MethyL_D_erythritol + Diphosphate  (cytosol)
   Genes: cg2945

10. 4-(cytidine 5'_Diphospho)-2-C_MethyL_D_erythritol kinase, EC 2.7.1.148
   4-(cytidine 5'_Diphospho)-2-C_MethyL_D_erythritol + ATP -> 2-phospho-4-(cytidine 5'_Diphospho)-2-C_MethyL_D_erythritol + ADP + H+  (cytosol)
   Genes: cg1039

11. 2-C_MethyL_D_erythritol 2,4-cyclodiphosphate synthase, EC 4.6.1.12
   2-phospho-4-(cytidine 5'_Diphospho)-2-C_MethyL_D_erythritol -> 2-C_MethyL_D_erythritol 2,4-cyclodiphosphate + CMP  (cytosol)
   Genes: cg2944

12. 2C_MethyL_D_erythritol 2,4 cyclodiphosphate dehydratase
   2-C_MethyL_D_erythritol 2,4-cyclodiphosphate + NADH -> 1-hydroxy-2_MethyL_2-_e_Butenyl 4_Diphosphate + H2O + NAD+  (cytosol)
   Genes: cg2206

13. 1-hydroxy-2_MethyL_2-_e_Butenyl 4_Diphosphate reductase (dmpp), EC 1.17.1.2
   1-hydroxy-2_MethyL_2-_e_Butenyl 4_Diphosphate + H+ + NADH -> Dimethylallyl diphosphate + H2O + NAD+  (cytosol)
   Genes: cg1164

14. dimethylallyltranstransferase, EC 2.5.1.1
   Dimethylallyl diphosphate + Isopentenyl diphosphate -> Geranyl diphosphate + Diphosphate  (cytosol)
   Genes: cg0723 and cg2384

15. geranyltranstransferase, EC 2.5.1.10
   Geranyl diphosphate + Isopentenyl diphosphate -> Farnesyl diphosphate + Diphosphate  (cytosol)
   Genes: cg0723 or cg2784

16. Octaprenyl pyrophosphate synthase, EC 2.5.1.90
   Farnesyl diphosphate + 5 Isopentenyl diphosphate -> alL_trans-Octaprenyl diphosphate + 5 Diphosphate  (cytosol)
   Genes: cg0559 Closed in the default model.

17. Undecaprenyl diphosphate synthase, EC 2.5.1, 2.5.1.31, 2.5.1.
   Farnesyl diphosphate + 8 Isopentenyl diphosphate -> 8 Diphosphate + Undecaprenyl diphosphate  (cytosol)
   Genes: cg2508

18. isopentenyL_diphosphate D_isomerase, EC 5.3.3.2
   Isopentenyl diphosphate <-> Dimethylallyl diphosphate  (cytosol)
   Genes: cg2531

19. 1-hydroxy-2_MethyL_2-_e_Butenyl 4_Diphosphate reductase (ipdp), EC 1.17.1.2
   1-hydroxy-2_MethyL_2-_e_Butenyl 4_Diphosphate + H+ + NADH -> H2O + Isopentenyl diphosphate + NAD+  (cytosol)
   Genes: cg1164

20. gamma-glutamylcysteine synthetase, EC 6.3.2.2
   ATP + L_Cysteine + L_Glutamate -> ADP + Gamma-L-Glutamyl-L-cysteine + H+ + Phosphate  (cytosol)
   Genes: cg3031 Closed in the default model.

21. O-Phospho-4-hydroxy_L_threonine:2-oxoglutarate aminotransferase, EC 2.6.1.52
   L_Glutamate + 2-Oxo-3-hydroxy-4-phosphobutanoate -> 2-Oxoglutarate + O-Phospho-4-hydroxy L threonine  (cytosol)
   Genes: cg0948 Closed in the default model.

22. 2_SuccinyL_5-enolpyruvyL_6-hydroxy-3-cyclohexene-1-carboxylate synthase, EC 2.2.1.9
   2-Oxoglutarate + H+ + Isochorismate -> 2-succinyl-5-enolpyruvyl-6-hydroxy-3-cyclohexene-1-carboxylate + CO2  (cytosol)
   Genes: cg0552 Closed in the default model.

23. glutamyL_tRNA synthetase, EC 6.1.1, 6.1.1.17, 6.1.1.24
   ATP + L_Glutamate + tRNA (Glu) -> AMP + L GlutamyL tRNA(Glu) + Diphosphate  (cytosol)
   Genes: cg0289 and cg1463 and (cgtRNA_3554 or cgtRNA_3556 or cgtRNA_3557 or cgtRNA_3584)

24. glutamyL_tRNA reductase, EC 1.2.1.70
   L GlutamyL tRNA(Glu) + H+ + NADPH -> L_Glutamate 1_Semialdehyde + NADP+ + tRNA (Glu)  (cytosol)
   Genes: cg0417

25. glutamate-1_Semialdehyde aminotransferase, EC 5.4.3.8
   L_Glutamate 1_Semialdehyde -> 5-Amino-4-oxopentanoate  (cytosol)
   Genes: cg0518

26. porphobilinogen synthase, EC 4.2.1.24
   2 5-Amino-4-oxopentanoate -> 2 H2O + H+ + Porphobilinogen  (cytosol)
   Genes: cg0512

27. hydroxymethylbilane synthase, EC 2.5.1.61, 4.3.1.8
   H2O + 4 Porphobilinogen -> Hydroxymethylbilane + 4 Ammonium  (cytosol)
   Genes: cg0498

28. uroporphyrinogen-III synthase, EC 4.2.1.75
   Hydroxymethylbilane -> H2O + Uroporphyrinogen III  (cytosol)
   Genes: cg0510

29. uroporphyrinogen methyltransferase, EC 2.1.1.107
   2 S-AdenosyL L methionine + Uroporphyrinogen III -> 2 S-AdenosyL L homocysteine + dihydrosirohydrochlorin（precorrin 2） + H+  (cytosol)
   Genes: cg0510 or cg2189 Closed in the default model.

30. uroporphyrinogen decarboxylase (uroporphyrinogen III), EC 4.1.1.37
   4 H+ + Uroporphyrinogen III -> 4 CO2 + Coproporphyrinogen III  (cytosol)
   Genes: cg0516

31. coproporphyrinogen oxidase (O2 required), EC 1.3.3.3
   Coproporphyrinogen III + 2 H+ + O2 -> 2 CO2 + 2 H2O + Protoporphyrinogen IX  (cytosol)

32. protoporphyrinogen oxidase (aerobic), EC 1.3.3.4
   1.5 O2 + Protoporphyrinogen IX -> 3 H2O + Protoporphyrin  (cytosol)
   Genes: cg0517

33. Ferrochelatase, EC 4.99.1.1
   Fe2+ + Protoporphyrin -> 2 H+ + Protoheme  (cytosol)
   Genes: cg1734 and cg2874

34. protoporphyrinogen oxidase (anaerobic), EC 1.3.3.4
   3 Fumarate + Protoporphyrinogen IX -> Protoporphyrin + 3 Succinate  (cytosol)
   Genes: cg0517

35. Oxygen Independent coproporphyrinogen-III oxidase, EC 1.3.98.3, 1.3.99.22
   2 S-AdenosyL L methionine + Coproporphyrinogen III -> 2 CO2 + 2 5'_Deoxyadenosine + 2 L_Methionine + Protoporphyrinogen IX  (cytosol)
   Genes: cg2517 Closed in the default model.

36. Adenosyl cobinamide kinase, EC 2.7.1.156
   Adenosyl cobinamide + ATP -> Adenosyl cobinamide phosphate + ADP + H+  (cytosol)
   Genes: cg2413 Closed in the default model.

37. Adenosyl cobinamide phosphate guanyltransferase, EC 2.7.7.62
   Adenosyl cobinamide phosphate + GTP + H+ -> Adenosine-GDP-cobinamide + Diphosphate  (cytosol)
   Genes: cg2413 Closed in the default model.

38. Adenosylcobalamin 5'-phosphate synthase, EC 2.7.8.26
   Adenosine-GDP-cobinamide + N1-(alpha-D-ribosyl)-5,6-dimethylbenzimidazole -> Adenosylcobalamin + GMP + H+  (cytosol)
   Genes: cg0299 and cg2415 Closed in the default model.

39. adenosylmethionine-8-amino-7-oxononanoate transaminase, EC 2.6.1.62
   8-Amino-7-oxononanoate + S-AdenosyL L methionine -> S-AdenosyL 4 Methylthio-2-oxobutanoate + 7,8_Diaminononanoate  (cytosol)
   Genes: cg2885 Closed in the default model.

40. dethiobiotin synthase, EC 6.3.3.3
   ATP + CO2 + 7,8_Diaminononanoate -> ADP + Dethiobiotin + 3 H+ + Phosphate  (cytosol)
   Genes: cg2886 Closed in the default model.

41. Biotin synthase, EC 2.8.1.6
   S-AdenosyL L methionine + Dethiobiotin + Sulfur -> Biotin + 5'_Deoxyadenosine + H+ + L_Methionine  (cytosol)
   Genes: cg0095 Closed in the default model.

42. S-adenosylmethione:2_Demthylmenaquinole methyltransferase (menaquinone 8), EC 2.1.1.163
   2_Demethylmenaquinol 8 + S-AdenosyL L methionine -> S-AdenosyL L homocysteine + H+ + Menaquinol 8  (cytosol)
   Genes: cg0556 Closed in the default model.

43. aspartate 1_Decarboxylase, EC 4.1.1.11, 4.1.1.15
   L_Aspartate + H+ -> beta-Alanine + CO2  (cytosol)
   Genes: cg0172

44. pantothenate synthase, EC 6.3.2.1
   beta-Alanine + ATP + (R)-Pantoate -> AMP + H+ + (R)-Pantothenate + Diphosphate  (cytosol)
   Genes: cg0148 and cg2975

45. pantothenate kinase, EC 2.7.1.33
   ATP + (R)-Pantothenate -> D_4'-Phosphopantothenate + ADP + H+  (cytosol)
   Genes: cg1132

46. phosphopantothenate-cysteine ligase, EC 6.3.2.5
   D_4'-Phosphopantothenate + CTP + L_Cysteine -> N-((R)-4-Phosphopantothenoyl) L cysteine + CMP + H+ + Diphosphate  (cytosol)
   Genes: cg1807

47. phosphopantothenoylcysteine decarboxylase, EC 4.1.1.36
   N-((R)-4-Phosphopantothenoyl) L cysteine + H+ -> CO2 + Pantetheine 4'-phosphate  (cytosol)
   Genes: cg1807

48. pantetheine-phosphate adenylyltransferase, EC 2.7.7.3
   ATP + H+ + Pantetheine 4'-phosphate -> Dephospho-CoA + Diphosphate  (cytosol)
   Genes: cg1501

49. dephospho-CoA kinase, EC 2.7.1.24
   ATP + Dephospho-CoA -> ADP + CoA + H+  (cytosol)
   Genes: cg1538

50. L_aspartate oxidase, EC 1.5.99
   L_Aspartate + Fumarate -> H+ + Iminoaspartate + Succinate  (cytosol)

51. quinolinate synthase, EC 2.5.1.72
   Dihydroxyacetone phosphate + Iminoaspartate -> 2 H2O + Phosphate + Quinolinate  (cytosol)
   Genes: cg1216

52. nicotinate-nucleotide diphosphorylase (carboxylating), EC 2.4.2.19
   2 H+ + 5-Phospho-alpha_D_ribose 1_Diphosphate + Quinolinate -> CO2 + Nicotinate D_ribonucleotide + Diphosphate  (cytosol)
   Genes: cg1215

53. Nicotinate-nucleotide dimethylbenzimidazole phosphoribosyltransferase, EC 2.4.2.21
   5,6_Dimethylbenzimidazole + Nicotinate D_ribonucleotide -> N1-(5-Phospho-alpha D ribosyl)-5,6 Dimethylbenzimidazole + H+ + Nicotinate  (cytosol)
   Genes: cg2414 Closed in the default model.

54. alpha_Ribazole 5-phosphate phosphatase, EC 3.1.3.73
   N1-(5-Phospho-alpha D ribosyl)-5,6 Dimethylbenzimidazole + H2O -> Phosphate + N1-(alpha-D-ribosyl)-5,6-dimethylbenzimidazole  (cytosol)
   Genes: cg0745 Closed in the default model.

55. nicotinic acid mononucleotide pyrophosphorylase, EC 6.3.4.21
   ATP + H2O + Nicotinate + 5-Phospho-alpha_D_ribose 1_Diphosphate -> ADP + Nicotinate D_ribonucleotide + Phosphate + Diphosphate  (cytosol)
   Genes: cg2774 Closed in the default model.

56. cyclic pyranopterin monophosphate synthase, EC 4.1.99.18
   GTP + H2O -> Cyclic pyranopterin monophosphate + Diphosphate  (cytosol)
   Genes: cg1352 or cg0259 Closed in the default model.

57. molybdopterin synthase
   Cyclic pyranopterin monophosphate + Cu2+ + 2 MoaD Protein with thiocarboxylate -> 5 H+ + 2 MoaD Protein with carboxylate + Molybdopterin  (cytosol)
   Genes: cg0258 Closed in the default model.

58. molybdopterin synthase sulfurylase
   ATP + H+ + MoaD Protein with carboxylate -> MoaD Protein with bound AMP + Diphosphate  (cytosol)
   Genes: cg0257 Closed in the default model.

59. molybdopterin adenylyltransferase, EC 2.7.7.75
   ATP + H+ + Molybdopterin -> Adenylated molybdopterin + Diphosphate  (cytosol)
   Genes: cg1346 Closed in the default model.

60. bis_Molybdenum cofactor synthase
   Molybdenum cofactor + Adenylated molybdopterin -> AMP + Bis-molybdenum cofactor + Cu2+  (cytosol)
   Genes: cg0261 or cg1005 or cg1351 Closed in the default model.

61. tungsten bispterin cofactor synthase
   Adenylated molybdopterin + Tungsten binding cofactor -> AMP + Tungsten bispterin cofactor + Cu2+  (cytosol)
   Genes: cg0261 or cg1005 or cg1351 Closed in the default model.

62. molybdenum cofactor synthase
   2 H+ + Molybdate + Adenylated molybdopterin -> AMP + Cu2+ + H2O + Molybdenum cofactor  (cytosol)
   Genes: cg0261 or cg1005 or cg1351 Closed in the default model.

63. tungsten pterin cofactor synthase
   2 H+ + Adenylated molybdopterin + tungstate -> AMP + Cu2+ + H2O + Tungsten binding cofactor  (cytosol)
   Genes: cg0261 or cg1005 or cg1351 Closed in the default model.

64. 3,4_Dihydroxy-2_Butanone-4-phosphate synthase, EC 4.1.99.12
   D_Ribulose 5-phosphate -> 3,4_Dihydroxy-2_Butanone 4-phosphate + Formate + H+  (cytosol)
   Genes: cg1798 Closed in the default model.

65. riboflavin synthase, EC 2.5.1.78, 2.5.1.9
   4-(1 D Ribitylamino)-5-aminouracil + 3,4_Dihydroxy-2_Butanone 4-phosphate -> 6,7 DimethyL 8-(1 D ribityl)lumazine + 2 H2O + Phosphate  (cytosol)
   Genes: cg1797 Closed in the default model.

66. riboflavin synthase, EC 2.5.1.9
   2 6,7 DimethyL 8-(1 D ribityl)lumazine -> 4-(1 D Ribitylamino)-5-aminouracil + Riboflavin  (cytosol)
   Genes: cg1799 Closed in the default model.

67. riboflavin kinase, EC 2.7.1.26
   ATP + Riboflavin -> ADP + FMN + H+  (cytosol)
   Genes: cg2169 Closed in the default model.

68. FMN adenylyltransferase, EC 2.7.7.2
   ATP + FMN + H+ -> FAD + Diphosphate  (cytosol)
   Genes: cg2169 Closed in the default model.

69. 4-amino-2_MethyL_5-phosphomethylpyrimidine synthetase
   4-Amino-2 MethyL 5-phosphomethylpyrimidine + 2 Formate + 3 H+ + NADH -> 5-amino-1-(5-phospho D ribosyl)imidazole + H2O + NAD+  (cytosol)
   Genes: cg1476

70. diaminohydroxyphosphoribosylaminopryrimidine deaminase (25drapp), EC 3.5.4.26
   2,5_Diamino-6-(ribosylamino)-4-(3H)-pyrimidinone 5'-phosphate + H2O + H+ -> 5-Amino-6-(5'-phosphoribosylamino)uracil + Ammonium  (cytosol)
   Genes: cg1800 or cg2076 Closed in the default model.

71. GDP diphosphokinase, EC 2.7.6.5
   ATP + GDP -> AMP + H+ + Guanosine 3',5'_Bis(diphosphate)  (cytosol)
   Genes: cg1330

72. guanosine-3',5'_Bis(diphosphate) 3'_Diphosphatase, EC 3.1.7.2
   H2O + Guanosine 3',5'_Bis(diphosphate) -> GDP + Diphosphate  (cytosol)
   Genes: cg1861

73. glutathione oxidoreductase, EC 1.8.1.7
   Oxidized glutathione + H+ + NADPH -> 2 Reduced glutathione + NADP+  (cytosol)
   Genes: cg2194 Closed in the default model.

74. glutathione hydralase, EC 3.4.19, 3.4.19.13
   Reduced glutathione + H2O -> Cys-Gly + L_Glutamate  (cytosol)
   Genes: cg1090 Closed in the default model.

75. GTP cyclohydrolase I, EC 3.5.4.16
   GTP + H2O -> 2-Amino-4-hydroxy-6-(erythro-1,2,3-trihydroxypropyl)dihydropteridine triphosphate + Formate + H+  (cytosol)
   Genes: cg2983 Closed in the default model.

76. dihydroneopterin triphosphate 2'-epimerase, EC 5.1.99.
   2-Amino-4-hydroxy-6-(erythro-1,2,3-trihydroxypropyl)dihydropteridine triphosphate -> Dihydromonapterin-triphosphate  (cytosol)
   Genes: cg2981 Closed in the default model.

77. GTP diphosphokinase, EC 2.7.6.5
   ATP + GTP -> AMP + Guanosine 3'_Diphosphate 5'-triphosphate + H+  (cytosol)
   Genes: cg1861

78. guanosine 3'_Diphosphate 5'-triphosphate 3'_Diphosphatase, EC 3.1.7.2
   Guanosine 3'_Diphosphate 5'-triphosphate + H2O -> GTP + Diphosphate  (cytosol)
   Genes: cg1485

79. guanosine-5'-triphosphate,3'_Diphosphate diphosphatase, EC 3.6.1.11, 3.6.1.40
   Guanosine 3'_Diphosphate 5'-triphosphate + H2O -> H+ + Phosphate + Guanosine 3',5'_Bis(diphosphate)  (cytosol)
   Genes: cg1115 or cg0448

80. hydroxyethylthiazole kinase, EC 2.7.1.50
   4 MethyL 5-(2-hydroxyethyl)-thiazole + ATP -> 4 MethyL 5-(2-phosphoethyl)-thiazole + ADP + H+  (cytosol)
   Genes: cg1655 Closed in the default model.

81. thiamine-phosphate diphosphorylase, EC 2.5.1.3
   2_MethyL_4-amino-5-hydroxymethylpyrimidine diphosphate + 4 MethyL 5-(2-phosphoethyl)-thiazole + H+ -> Diphosphate + Thiamin monophosphate  (cytosol)
   Genes: cg1654 or cg2236 or cg0127 Closed in the default model.

82. thiamine-phosphate kinase, EC 2.7.4.16
   ATP + Thiamin monophosphate -> ADP + Thiamin diphosphate  (cytosol)
   Genes: cg1495 Closed in the default model.

83. 6-hydroxymethyL_dihydropterin pyrophosphokinase, EC 2.7.6.3
   6-hydroxymethyl dihydropterin + ATP -> 6-hydroxymethyL_dihydropterin pyrophosphate + AMP + H+  (cytosol)
   Genes: cg2979 Closed in the default model.

84. isochorismate synthase, EC 5.4.4.2
   chorismate -> Isochorismate  (cytosol)
   Genes: cg1462 Closed in the default model.

85. Lipoate-ATP adenylate transferase, EC 2.7.7.63, 6.3.1.20
   ATP + Lipoate -> Lipoyl-AMP + Diphosphate  (cytosol)
   Genes: cg1222 Closed in the default model.

86. LipoyL_adenylate protein ligase
   Lipoyl-AMP -> AMP + Lipoate (protein bound)  (cytosol)
   Genes: cg1222 Closed in the default model.

87. Lipoyl(octanoyl) transferase
   H+ + OctanoyL_ACP (n-C8:0ACP) -> acyl carrier protein + Octanoate (protein bound)  (cytosol)
   Genes: cg2422 Closed in the default model.

88. Lipoate synthase
   [4Fe-4S] iron-sulfur cluster + 2 S-AdenosyL L methionine + H+ + NAD+ + Octanoate (protein bound) -> [2Fe-2S] iron-sulfur cluster + 2 5'_Deoxyadenosine + 2 Fe2+ + Lipoate (protein bound) + 2 L_Methionine + NADH  (cytosol)
   Genes: cg2423 Closed in the default model.

89. 3_MethyL_2-oxobutanoate hydroxymethyltransferase, EC 2.1.2.11
   3 MethyL 2-oxobutanoate + H2O + 5,10_Methylenetetrahydrofolate -> 2_Dehydropantoate + 5,6,7,8-Tetrahydrofolate  (cytosol)
   Genes: cg0149

90. 2_Dehydropantoate 2_Reductase, EC 1.1.1.169
   2_Dehydropantoate + H+ + NADPH -> NADP+ + (R)-Pantoate  (cytosol)
   Genes: cg1239

91. NAD diphosphatase, EC 3.6.1.22, 3.6.1.9
   H2O + NAD+ -> AMP + 2 H+ + NMN  (cytosol)
   Genes: cg0888 or cg1401 Closed in the default model.

92. NAD kinase, EC 2.7.1.23
   ATP + NAD+ -> ADP + H+ + NADP+  (cytosol)
   Genes: cg1601

93. NADP phosphatase, EC 3.1.3.-, 3.1.3.1, 3.1.3.2
   H2O + NADP+ -> NAD+ + Phosphate  (cytosol)
   Genes: cg0360 or cg0495 or cg1303

94. NAD synthase (nh3), EC 6.3.1.5, 6.3.5.1
   ATP + Deamino-NAD+ + Ammonium -> AMP + H+ + NAD+ + Diphosphate  (cytosol)
   Genes: cg2792

95. nicotinamidase, EC 3.5.1.19
   H2O + Nicotinamide -> Nicotinate + Ammonium  (cytosol)
   Genes: cg2734 Closed in the default model.

96. Octanoate non_Lipoylated apo domain ligase
   ATP + H+ + octanoate (n-C8:0) -> AMP + Octanoate (protein bound) + Diphosphate  (cytosol)
   Genes: cg1222 Closed in the default model.

97. 2-OctaprenyL_6_Methoxy_Benzoquinol methylase, EC 2.1.1.201
   2-Octaprenyl-6-methoxy-1,4-benzoquinol + S-AdenosyL L methionine -> 2-Octaprenyl-3-methyl-6-methoxy- 1,4-benzoquinol + S-AdenosyL L homocysteine + H+  (cytosol)
   Genes: cg0556 Closed in the default model.

98. pyridoxamine kinase, EC 2.7.1.35
   ATP + Pyridoxamine -> ADP + H+ + Pyridoxamine 5'-phosphate  (cytosol)
   Genes: cg1041 and cg3409 Closed in the default model.

99. pyridoxal kinase, EC 2.7.1.35
   ATP + Pyridoxal -> ADP + H+ + Pyridoxal 5'-phosphate  (cytosol)
   Genes: cg1041 and cg3409 Closed in the default model.

100. D_alanine transaminase
   D_Alanine + Pyridoxal 5'-phosphate -> Pyridoxamine 5'-phosphate + Pyruvate  (cytosol)
   Genes: cg1133 Closed in the default model.

101. alanine transaminase
   L_Alanine + Pyridoxal 5'-phosphate -> Pyridoxamine 5'-phosphate + Pyruvate  (cytosol)
   Genes: cg1133 Closed in the default model.

102. pyridoxine kinase, EC 2.7.1.35
   ATP + Pyridoxine -> ADP + H+ + Pyridoxine 5'-phosphate  (cytosol)
   Genes: cg1041 and cg3409 Closed in the default model.

103. o_Succinylbenzoate-CoA ligase, EC 6.2.1.26
   ATP + CoA + o_Succinylbenzoate -> AMP + Diphosphate + O SuccinylbenzoyL CoA  (cytosol)
   Genes: cg0533 Closed in the default model.

104. 1,4_Dihydroxy-2-napthoyL_CoA synthase
   H+ + O SuccinylbenzoyL CoA -> 1,4-dihydroxy-2-napthoyl-CoA + H2O  (cytosol)
   Genes: cg2548 Closed in the default model.

105. 1,4_Dihydroxy-2-napthoyL_CoA thioesterase
   1,4-dihydroxy-2-napthoyl-CoA + H2O -> CoA + 1,4_Dihydroxy-2-naphthoate + H+  (cytosol)
   Genes: cg1873 Closed in the default model.

106. naphthoate synthase, EC 4.1.3.36
   O SuccinylbenzoyL CoA -> CoA + 1,4_Dihydroxy-2-naphthoate  (cytosol)
   Genes: cg0548 Closed in the default model.

107. tyrosine lyase, EC 4.1.99.19
   S-AdenosyL L methionine + NADPH + L_Tyrosine -> P-Cresol + 5'_Deoxyadenosine + Dehydroglycine + H+ + L_Methionine + NADP+  (cytosol)
   Genes: cg2239 Closed in the default model.

108. 2_MethyL_4-amino-5-hydroxymethylpyrimidine diphosphatase
   2_MethyL_4-amino-5-hydroxymethylpyrimidine diphosphate + H2O -> 4-Amino-2 MethyL 5-phosphomethylpyrimidine + H+ + Phosphate  (cytosol)
   Genes: cg1329

109. phosphomethylpyrimidine kinase, EC 2.7.4.7
   4-Amino-2 MethyL 5-phosphomethylpyrimidine + ATP -> 2_MethyL_4-amino-5-hydroxymethylpyrimidine diphosphate + ADP  (cytosol)
   Genes: cg1654

Genes: cg1329, cg2413, cg2738, cg2969, cg3179, cg2851, cg1134, cg0299, cg2415, cg1133, cg2885, cg0556, cg1476, cg0172, cg0261, cg1005, cg1351, cg0095, cg1039, cg1352, cg0259, cg2517, cg1798, cg2886, cg0965, cg2608, cg2548, cg1873, cg1800, cg2076, cg1262, cg2982, cg2981, cg0723, cg2384, cg1164, cg1538, cg1239, cg2208, cg2083, cg1734, cg2874, cg2169, cg0518, cg1330, cg1485, cg3031, cg0417, cg2784, cg2194, cg1090, cg2983, cg1115, cg0448, cg1861, cg1655, cg0498, cg2979, cg1462, cg2531, cg1222, cg2422, cg2423, cg2206, cg2944, cg2945, cg0149, cg1346, cg0258, cg0257, cg0888, cg1401, cg1601, cg0360, cg0495, cg1303, cg2792, cg2734, cg2414, cg1215, cg0548, cg0559, cg0948, cg0148, cg2975, cg1654, cg1132, cg0512, cg1807, cg0517, cg1501, cg1041, cg3409, cg1216, cg1797, cg1799, cg0745, cg0552, cg0533, cg1495, cg2236, cg0127, cg2239, cg2508, cg0510, cg2189, cg0516, cg2774, cg0289, cg1463, cgtRNA_3554, cgtRNA_3556, cgtRNA_3557, cgtRNA_3584

Subsystem: Cofactor and Prosthetic Group Biosynthesis